One subsystem of iJO1366 (MEWorkbench/mewcore), a genome-scale metabolic model of Escherichia coli str. K-12 substr. MG1655: 8 reactions and 10 genes.

reaction | equation | compartment | EC | gene rule | PMID
inorganic triphosphatase | Inorganic triphosphate + H2O => H+ + Diphosphate + Phosphate | cytoplasm | 3.6.1.1 | ppx [b2502] or umpG [b2744] | -
inorganic diphosphatase | Diphosphate + H2O => H+ + 2 Phosphate | cytoplasm | 3.6.1.1 | (umpG [b2744] or ppa [b4226]) or ppx [b2502] | -
Isocitrate lyase | Isocitrate => Glyoxylate + Succinate | cytoplasm | 4.1.3.1 | aceA [b4015] | -
malate synthase | Acetyl-CoA + H2O + Glyoxylate => H+ + L-Malate + Coenzyme A | cytoplasm | 4.1.3.2 | aceB [b4014] or glcB [b2976] | -
malic enzyme (NAD) | Nicotinamide adenine dinucleotide + L-Malate => CO2 + Nicotinamide adenine dinucleotide - reduced + Pyruvate | cytoplasm | 1.1.1.38 | maeA [b1479] | -
malic enzyme (NADP) | Nicotinamide adenine dinucleotide phosphate + L-Malate => CO2 + Nicotinamide adenine dinucleotide phosphate - reduced + Pyruvate | cytoplasm | 1.1.1.40 | maeB [b2463] | -
phosphoenolpyruvate carboxykinase | ATP + Oxaloacetate => CO2 + ADP + Phosphoenolpyruvate | cytoplasm | 4.1.1.49 | pck [b3403] | -
phosphoenolpyruvate carboxylase | CO2 + Phosphoenolpyruvate + H2O => H+ + Oxaloacetate + Phosphate | cytoplasm | 4.1.1.31 | ppc [b3956] | -

Subsystem: Anaplerotic Reactions